One subsystem of 459_or_mb1_mdr_rdr_dp_mb2_lib_bz_fix (JorgeAEP/JorgeEspejel_MasterThesis), a genome-scale metabolic model of an organism or community that the file does not name: 13 reactions and 8 genes.
The model file names no subsystems; reactions are grouped by the subsystem or pathway that their identifiers have in BiGG, VMH, KEGG or MetaCyc, so a group may be only a fragment of its pathway.

1. Aldehyde dehydrogenase  propanal  NAD
   H2O + Nicotinamide adenine dinucleotide + Propanal -> 2 H+ + Nicotinamide adenine dinucleotide - reduced + Propionate (n-C3:0)  (cytosol)
   Genes: FOINLA_00408
   MetaNetX MNXR95751

2. Aldehyde dehydrogenase  aminoacetaldehyde  NAD
   H2O + Nicotinamide adenine dinucleotide + Aminoacetaldehyde C2H5NO -> Glycine + 2 H+ + Nicotinamide adenine dinucleotide - reduced  (cytosol)
   Genes: FOINLA_00408
   MetaNetX MNXR95752

3. Aldehyde dehydrogenase  methylmalonate semialdehyde  NAD
   H2O + S Methylmalonate semialdehyde + Nicotinamide adenine dinucleotide -> 2 H+ + Methylmalonate + Nicotinamide adenine dinucleotide - reduced  (cytosol)
   Genes: FOINLA_00408
   MetaNetX MNXR95756

4. Aldehyde dehydrogenase  pentanal  NAD, EC 1.2.1.19, 1.2.1.24, 1.2.1.3
   H2O + Nicotinamide adenine dinucleotide + Pentanal -> 2 H+ + Nicotinamide adenine dinucleotide - reduced + Pentanoate  (cytosol)
   Genes: FOINLA_00408
   MetaNetX MNXR95757

5. Aldehyde dehydrogenase  hexanal  NAD, EC 1.2.1.3, 1.2.1.36, 1.2.1.48, 1.2.1.5
   H2O + Hexanal + Nicotinamide adenine dinucleotide -> 2 H+ + Hexanoate (n-C6:0) + Nicotinamide adenine dinucleotide - reduced  (cytosol)
   Genes: FOINLA_00408
   MetaNetX MNXR95758

6. Beta glucosidase  cellobiose, EC 3.2.1.21, 3.2.1.74
   Cellobiose + H2O -> 2 D-Glucose  (extracellular space)
   Genes: FOINLA_02129
   KEGG R00306, R06104; MetaNetX MNXR96241

7. FORAMD, EC 3.5.1.49
   Formamide + H2O -> Formate + Ammonium  (cytosol)
   Genes: FOINLA_02361
   Rhea 21948, 21949; KEGG R00524; MetaNetX MNXR99615

8. Inositol catabolic reactions  lumped
   2-Inosose + ATP -> ADP + Dihydroxyacetone phosphate + 2 H+ + Malonate semialdehyde  (cytosol)
   Genes: FOINLA_02932 and FOINLA_02933
   MetaNetX MNXR100843

9. Alpha N arabinofuranosidase
   Alpha L Arabinan + 3 H2O -> 3 L-Arabinose  (extracellular space)
   Genes: FOINLA_01468
   MetaNetX MNXR100955

10. Methyl cis aconitase
   2-Methylcitrate <-> Methylisocitrate  (cytosol)
   MetaNetX MNXR95385

11. Maltodextrin glucosidase  dextrin
   Dextrin + 2 H2O -> 2 D-Glucose  (cytosol)
   Genes: FOINLA_05382
   MetaNetX MNXR101624

12. Salicin 6 phosphate glucohydrolase, EC 3.2.1.86
   H2O + Salicin 6-phosphate -> 2 Hydroxymethyl phenol + D-Glucose 6-phosphate  (cytosol)
   Genes: FOINLA_00753
   MetaNetX MNXR95104

13. D sorbitol dehydrogenase, EC 1.1.99.21
   Flavin adenine dinucleotide oxidized + D-Sorbitol <-> Flavin adenine dinucleotide reduced + L Sorbose  (cytosol)
   KEGG R02925; MetaNetX MNXR104476

Subsystem: Carbohydrates and related molecules